SRR9220459.asm1 (Gibbons-Lab/2021_microbiome_course_data): genome-scale metabolic model of an organism or community that the file does not name
File SRR9220459.asm1.xml.gz in the GitHub repository Gibbons-Lab/2021_microbiome_course_data.
Description: This model was built with CarveMe version 1.5.1

The model has 2397 reactions, 1455 metabolites and 805 genes. Metabolites by compartment: cytosol 964, extracellular space 251, periplasm 240.
The model file names no subsystems; reactions are grouped by the subsystem or pathway that their identifiers have in BiGG, VMH, KEGG or MetaCyc, so a group may be only a fragment of its pathway.

Subsystems (reactions, genes):
- Exchange and demand reactions: 248, 0
- Transport, Inner Membrane: 203, 124
- Transport: 153, 149
- Cofactor and Prosthetic Group Biosynthesis: 122, 101
- Glycerophospholipid metabolism: 119, 16
- Alternate Carbon Metabolism: 118, 107
- Nucleotide Salvage Pathway: 97, 65
- Transport, Outer Membrane Porin: 86, 3
- PHAs Metabolism: 70, 2
- Transport, extracellular: 51, 41
- Cell Envelope Biosynthesis: 46, 27
- Inorganic Ion Transport and Metabolism: 44, 46
- Arginine and proline metabolism: 42, 30
- Amino Acid Metabolism: 39, 26
- Reactions with no subsystem: 34, 35
- Glycolysis / Gluconeogenesis: 32, 49
- Murein Recycling: 29, 18
- Nucleotide Metabolism: 28, 15
- Purine and Pyrimidine Biosynthesis: 28, 31
- Transport, Outer Membrane: 26, 1
- Methionine Metabolism: 24, 18
- Tyrosine, Tryptophan, and Phenylalanine Metabolism: 24, 30
- Pyrimidine metabolism: 21, 7
- Valine, leucine, and isoleucine metabolism: 20, 18
- Oxidative Phosphorylation: 20, 24
- Pyruvate metabolism: 19, 27
- Nitrogen metabolism: 19, 16
- Cysteine Metabolism: 17, 16
- Cofactor and Prosthetic Group Metabolism: 17, 19
- Amino acids and related molecules: 16, 12
- Threonine and Lysine Metabolism: 16, 23
- Fatty Acid Metabolism: 16, 3
- Butanoate metabolism: 15, 13
- Carbohydrates and related molecules: 15, 13
- Folate Metabolism: 15, 14
- Citric Acid Cycle: 14, 21
- Transport, solvent extrusion: 14, 2
- Histidine metabolism: 14, 13
- Pentose phosphate pathway: 14, 18
- Carbohydrate Metabolism: 12, 10
- Starch and sucrose metabolism: 12, 13
- Purine metabolism: 12, 7
- ATP-driven transport: 12, 20
- Fructose and mannose metabolism: 10, 12
- Secondary transporters: 10, 8
- Glycine and Serine Metabolism: 10, 16
- Xenobiotic tolerance: 10, 2
- Murein Biosynthesis: 10, 9
- Alternate Carbon and Nitrogen source, Amines and Polyamines Metabolism: 9, 2
- Transport, ABC system: 8, 12
- Alanine and Aspartate Metabolism: 8, 11
- Aromatic Compound degradation: 8, 4
- Iron uptake and metabolism: 8, 3
- Metabolite Repair: 8, 2
- Transport of unknown mechanism: 7, 0
- Galactose metabolism: 7, 8
- Mannan Metabolism: 7, 1
- Lipid Metabolism: 7, 4
- Aromatic Compounds Degradation, Nicotinic acid pathway: 6, 2
- Membrane Lipid Metabolism: 6, 13
- Vitamins and Cofactor Biosynthesis: 6, 3
- Pyrimidine catabolism: 6, 5
- Terpenoid backbone biosynthesis: 6, 3
- Polyprenyl Metabolism: 6, 2
- Valine, leucine and isoleucine degradation: 6, 3
- Glutamate metabolism: 6, 13
- Central Metabolism: 5, 5
- Methylglyoxal Metabolism: 5, 6
- Nucleotides: 5, 4
- Coenzymes and prosthetic groups: 5, 5
- Phenylalanine, tyrosine and tryptophan biosynthesis: 5, 6
- Glycine, serine and threonine metabolism: 5, 5
- Oxidoreduction of electron transfer metabolites: 5, 11
- Glyoxylate Metabolism: 5, 3
- NAD Metabolism: 5, 5
- Fatty acid activation: 5, 1
- Anaplerotic Reactions: 5, 3
- Energy Production and Conversion: 4, 5
- Other Amino Acid Metabolism: 4, 4
- Selenoamino acid metabolism: 4, 4
- Lysine biosynthesis: 4, 4
- Thiamine metabolism: 4, 3
- Tryptophan metabolism: 4, 3
- PEP-dependent transporter: 4, 5
- Folate biosynthesis: 4, 2
- Fatty acid synthesis: 4, 6
- Xylan Metabolism: 4, 2
- 1 2 Propanediol Catabolism: 3, 4
- Amino acid metabolism: Valine, Leucine and Isoleucine biosynthesis: 3, 3
- Riboflavin metabolism: 3, 4
- Purine metabolism (De novo): 3, 3
- Redox Metabolism: 3, 4
- Vitamin B12 and protoheme metabolism: 3, 1
- Nicotinate and nicotinamide metabolism: 3, 2
- Membrane bioenergetics: 3, 2
- Glyoxylate and dicarboxylate metabolism: 3, 6
- Cell Wall/Membrane/Envelope Metabolism: 3, 3
- Inositol phosphate metabolism: 3, 2
- Nucleotides and nucleic acids: 3, 2
- Alternate Carbon: 2, 2
- Pantothenate and CoA biosynthesis: 2, 1
- Ubiquinone and other terpenoid-quinone biosynthesis: 2, 0
- Pentose and glucuronate interconversions: 2, 2
- aminophosphonate metabolism: 2, 1
- Arabinogalactan biosynthesis: 2, 1
- Stickland Reaction: 2, 2
- Glycerolipid metabolism: 2, 5
- beta-Alanine metabolism: 2, 3
- Alternate Carbon and Nitrogen source, Dipeptide Metabolism: 2, 1
- Alternate Carbon and Nitrogen source, D Amino acids Metabolism: 2, 1
- Fatty Acid Degradation: 2, 1
- Phosphate and sulfur: 2, 0
- One carbon pool by folate: 2, 2
- Glucan Metabolism: 2, 2
- Lipids: 2, 4
- Nitrite metabolism: 2, 2
- Propanoate metabolism: 2, 2
- Mannitol Metabolism: 2, 1
- Channel-type facilitator: 2, 5
- Biomass and maintenance functions: 2, 3
- TCA cycle: 2, 5
- Phenylalanine metabolism: 2, 1
- Phosphonate and phosphate metabolism: 2, 1
- Inorganic polyphosphates metabolism: 2, 1
- Aminosugar metabolism: 2, 2
- Aromatic Acid Breakdown: 1, 1
- Cofactor and Prosthetic Group Biosynthesis, Thiamine Metabolism: 1, 0
- Aminosugars metabolism: 1, 1
- Alternate Carbon, Butanediol Metabolism: 1, 1
- Vitamins & Cofactor Biosynthesis: 1, 0
- Amino acid metabolism: Cysteine and Methionine metabolism: 1, 1
- IMP Biosynthesis: 1, 1
- Lysine degradation: 1, 0
- Alanine, aspartate and glutamate metabolism: 1, 1
- Cofactor and Prosthetic Group Biosynthesis, Pantothenate and CoA Biosynthesis: 1, 1
- Sulfur metabolism: 1, 3
- Cell Envelope Biosynthesis, Cellulose Metabolism: 1, 1
- ROS Detoxification: 1, 1
- Cellulose Metabolism: 1, 1
- Other function: 1, 1
- Carbon metabolism: 1, 2
- Alternate Carbon and Nitrogen source, Ectoine Metabolism: 1, 1
- Pyrimidine Biosynthesis: 1, 1
- Methane metabolism: 1, 4
- Energy Metabolism: 1, 1
- Cholesterol metabolism: 1, 2
- Hydrogen production: 1, 2
- Teichoic acid biosynthesis: 1, 1
- Sulfite metabolism: 1, 0
- Citrate cycle (TCA cycle): 1, 1
- Fatty acid elongation: 1, 4
- Laminarine Metabolism: 1, 2
- Lysine metabolism: 1, 1
- Membrane Metabolism: 1, 2
- Photosynthesis: 1, 1
- Cofactor and Prosthetic Group Biosynthesis, Terpenoid backbone biosynthesis: 1, 1
- Inositol Metabolism: 1, 1
- Other: 1, 0
- ORN transport: 1, 1
- Porphyrin and chlorophyll metabolism: 1, 1
- Gluconeogenesis: 1, 0
- Aromatic Compounds Degradation, Phenylacetyl CoA Catabolom: 1, 0
- CoA Biosynthesis: 1, 1
- Translation: 1, 2
- Vitamin B6 metabolism: 1, 1
- Raffinose Metabolism: 1, 2
- Alternate Carbon source: 1, 1
- Thiamin Biosynthesis: 1, 1
- Amino sugar and nucleotide sugar metabolism: 1, 1
- Peptidoglycan Metabolism: 1, 0
- UREA CYCLE: 1, 6

Biomass reaction Biomass reaction: 0.000223 10-Formyltetrahydrofolate + 0.513689 L-Alanine + 0.000223 S-Adenosyl-L-methionine + 0.295792 L-Arginine + 0.241055 L-Asparagine + 0.241055 L-Aspartate + 54.1248 ATP + 0.005205 Calcium + 0.005205 Chloride + 0.000576 Coenzyme A + 0.0001 Co2+ + 0.133508 CTP + 0.000709 Copper + 0.09158 L-Cysteine + 0.026166 DATP + 0.027017 DCTP + 0.027017 DGTP + 0.026166 DTTP + 0.000223 Flavin adenine dinucleotide oxidized + 0.006715 Fe2+ + 0.007808 Iron (Fe3+) + 0.26316 L-Glutamine + 0.26316 L-Glutamate + 0.612638 Glycine + 0.215096 GTP + 48.6015 H2O + 0.094738 L-Histidine + 0.290529 L-Isoleucine + 0.195193 Potassium + 0.450531 L-Leucine + 0.343161 L-Lysine + 0.153686 L-Methionine + 0.008675 Magnesium + 0.000223 5,10-Methylenetetrahydrofolate + 0.000691 Manganese + 0.0001 Menaquinol 8 + 0.001831 Nicotinamide adenine dinucleotide + 0.000447 Nicotinamide adenine dinucleotide phosphate + 0.185265 L-Phenylalanine + 0.221055 L-Proline + 0.000223 Pyridoxal 5'-phosphate + 0.000223 Riboflavin C17H20N4O6 + 0.215792 L-Serine + 0.004338 Sulfate + 0.000223 5,6,7,8-Tetrahydrofolate + 0.000223 Thiamine diphosphate + 0.253687 L-Threonine + 0.056843 L-Tryptophan + 0.137896 L-Tyrosine + 0.1 Undecaprenyl-diphospho-N-acetylmuramoyl-(N-acetylglucosamine)-L-ala-D-glu-meso-2,6-diaminopimeloyl-D-ala-D-ala + 0.144104 UTP + 0.423162 L-Valine + 0.000341 Zinc => 53.95 ADP + 53.95 H+ + 53.9457 Phosphate + 0.773903 Diphosphate